Lactobacillus salivarius SMXD51 (Tjmoutinho/Lactobacillus): Reactions with no subsystem (part 2 of 2)
Organism: Ligilactobacillus salivarius SMXD51
273 reactions and 206 genes.

137. ADP:D-fructose-6-phosphate 1-phosphotransferase, EC 2.7.1.146
   ADP + D-fructose-6-phosphate ⇌ AMP + 2 H+ + D-fructose-1,6-bisphosphate  (cytosol)
   Genes: 1108963_._3_._peg_._1413

138. CTP:D-fructose-6-phosphate 1-phosphotransferase, EC 2.7.1.11
   CTP + D-fructose-6-phosphate ⇌ H+ + CDP + D-fructose-1,6-bisphosphate  (cytosol)
   Genes: 1108963_._3_._peg_._1095 or 1108963_._3_._peg_._1510

139. D-Mannitol-1-phosphate:NAD+ 5-oxidoreductase, EC 1.1.1.17
   NAD + D-mannitol-1-phosphate ⇌ NADH + H+ + D-fructose-6-phosphate  (cytosol)
   Genes: 1108963_._3_._peg_._1126 or 1108963_._3_._peg_._1126

140. D-mannose-6-phosphate aldose-ketose-isomerase, EC 5.3.1.8
   D-mannose-6-phosphate ⇌ D-fructose-6-phosphate  (cytosol)
   Genes: 1108963_._3_._peg_._1131

141. D-glucose-6-phosphate aldose-ketose-isomerase, EC 5.3.1.9
   D-glucose-6-phosphate ⇌ D-fructose-6-phosphate  (cytosol)
   Genes: 1108963_._3_._peg_._1456

142. Gal-beta1->3GalNAc-beta1->4Gal-beta1->4Glc-beta1->1'Cer galactohydrolase, EC 3.2.1.23
   H2O + GA1 ⇌ Galactose + GA2  (cytosol)
   Genes: 1108963_._3_._peg_._301 or 1108963_._3_._peg_._302

143. ATP:nucleoside-phosphate phosphotransferase, EC 2.7.4.4
   ATP + Nucleoside phosphate ⇌ ADP + NDP  (cytosol)
   Genes: 1108963_._3_._peg_._1603

144. myristoyl-lipoteichoic acid synthesis (n=24), unlinked, D-alanine substituted
   24 ATP + 24 D-Alanine + Myristoyllipoteichoic acid (n=24), linked, unsubstituted → 24 PPi + 24 AMP + 50 H+ + Myristoyllipoteichoic acid (n=24), linked, D-alanine substituted  (cytosol)
   Genes: 1108963_._3_._peg_._618

145. L-Serine hydro-lyase (adding homocysteine), EC 4.2.1.22
   L-Serine + Homocysteine ⇌ H2O + Cystathionine  (cytosol)
   Genes: 1108963_._3_._peg_._1832 or 1108963_._3_._peg_._1832

146. diacylglycerol kinase (n-C14:1), EC 2.7.1.107
   ATP + 1,2-Diacyl-sn-glycerol ditetradec-7-enoyl ⇌ ADP + 1,2-ditetradec-7-enoyl-sn-glycerol 3-phosphate  (cytosol)
   Genes: 1108963_._3_._peg_._626

147. CDP-diacylglycerol synthetase (n-C14:1), EC 2.7.7.41
   CTP + 1,2-ditetradec-7-enoyl-sn-glycerol 3-phosphate ⇌ PPi + H+ + CDP-1,2-ditetradec-7-enoylglycerol  (cytosol)
   Genes: 1108963_._3_._peg_._1557

148. O3-acetyl-L-serine:thiosulfate 2-amino-2-carboxyethyltransferase (reducing, L-cysteine-forming), EC 2.5.1.47, 2.5.1.49
   H2S2O3 + O-Acetyl-L-serine + trdrd → Acetate + H+ + Sulfite + L-Cysteine + trdox  (cytosol)
   Genes: 1108963_._3_._peg_._1045 or 1108963_._3_._peg_._1046

149. thiomorpholine-3-carboxylate:NADP+ 5,6-oxidoreductase, EC 1.5.1.25
   NADP + Thiomorpholine 3-carboxylate ⇌ NADPH + H+ + 3,4-Dehydrothiomorpholine-3-carboxylate  (cytosol)
   Genes: 1108963_._3_._peg_._1249

150. thiomorpholine-3-carboxylate:NAD+ 5,6-oxidoreductase, EC 1.5.1.25
   NAD + Thiomorpholine 3-carboxylate ⇌ NADH + H+ + 3,4-Dehydrothiomorpholine-3-carboxylate  (cytosol)
   Genes: 1108963_._3_._peg_._1249

151. quinone reductase, EC 1.6.5.2, 1.6.5.3
   NADH + H+ + 2-Demethylmenaquinone 8 → NAD + 2-Demethylmenaquinol 8  (cytosol)
   Genes: 1108963_._3_._peg_._32 or 1108963_._3_._peg_._718 or 1108963_._3_._peg_._899

152. rxn03185, EC 2.4.99.8
   CMP-N-acetylneuraminate + GD1a ⇌ CMP + H+ + GT1b  (cytosol)
   Genes: 1108963_._3_._peg_._1529

153. rxn02687, EC 1.1.1.379, 1.2.1.-
   NAD + (R)-Mandelate ⇌ NADH + H+ + Benzoylformate  (cytosol)
   Genes: 1108963_._3_._peg_._1013

154. ATP:sedoheptulose 1-phosphotransferase, EC 2.7.1.3
   ATP + Volemulose ⇌ ADP + Sedoheptulose 1-phosphate  (cytosol)
   Genes: 1108963_._3_._peg_._1206

155. reduced-riboflavin:NAD+ oxidoreductase, EC 1.5.1.30, 1.5.1.41
   NADH + 2 H+ + Riboflavin ⇌ NAD + Reduced riboflavin  (cytosol)
   Genes: 1108963_._3_._peg_._1526

156. 2-Acetolactate carboxy-lyase, EC 4.1.1.5
   H+ + ALCTT → CO2 + ACTN  (cytosol)
   Genes: 1108963_._3_._peg_._954

157. NAD kinase (dTTP), EC 2.7.1.23
   NAD + TTP ⇌ NADP + H+ + dTDP  (cytosol)
   Genes: 1108963_._3_._peg_._535

158. methionyl aminopeptidase
   H2O + gly-pro-L → Glycine + L-Proline  (cytosol)
   Genes: 1108963_._3_._peg_._498 or 1108963_._3_._peg_._779

159. lactate oxidation, EC 1.1.2.3
   L-Lactate + Ubiquinone-8 → Pyruvate + Ubiquinol-8  (cytosol)
   Genes: 1108963_._3_._peg_._1144 or 1108963_._3_._peg_._1372 or 1108963_._3_._peg_._1644

160. 2-Acetolactate pyruvate-lyase (carboxylating), EC 2.2.1.6
   TPP + ALCTT ⇌ Pyruvate + 2-Hydroxyethyl-ThPP  (cytosol)
   Genes: 1108963_._3_._peg_._953

161. menaquinone biosynthesis protein-related, EC 2.5.1.64, 4.1.1.71, 4.1.3.-
   CO2 + Pyruvate + SHCHC → 2-Oxoglutarate + H+ + Isochorismate  (cytosol)

162. isopentadecanoyl-Diacylglycerol kinase, EC 2.7.1.107
   ATP + 1,2-Diisopentadecanoyl-sn-glycerol ⇌ ADP + 1,2-diisopentadecanoyl-sn-glycerol 3-phosphate  (cytosol)
   Genes: 1108963_._3_._peg_._626

163. isopentadecanoyl-phosphatidate cytidylyltransferase, EC 2.7.7.41
   CTP + 1,2-diisopentadecanoyl-sn-glycerol 3-phosphate ⇌ PPi + H+ + CDP-1,2-diisopentadecanoylglycerol  (cytosol)
   Genes: 1108963_._3_._peg_._1557

164. Biuret amidohydrolase, EC 3.5.1.84
   H2O + H+ + Biuret ⇌ CO2 + NH3 + Urea  (cytosol)
   Genes: 1108963_._3_._peg_._1643 or 1108963_._3_._peg_._317

165. diacylglycerol kinase (n-C18:1), EC 2.7.1.107
   ATP + 1,2-Diacyl-sn-glycerol dioctadec-11-enoyl ⇌ ADP + 1,2-dioctadec-11-enoyl-sn-glycerol 3-phosphate  (cytosol)
   Genes: 1108963_._3_._peg_._626

166. CDP-diacylglycerol synthetase (n-C18:1), EC 2.7.7.41
   CTP + 1,2-dioctadec-11-enoyl-sn-glycerol 3-phosphate ⇌ PPi + H+ + CDP-1,2-dioctadec-11-enoylglycerol  (cytosol)
   Genes: 1108963_._3_._peg_._1557

167. diacylglycerol kinase (n-C16:0), EC 2.7.1.107
   ATP + 1,2-Diacyl-sn-glycerol dihexadecanoyl ⇌ ADP + 1,2-dihexadecanoyl-sn-glycerol 3-phosphate  (cytosol)
   Genes: 1108963_._3_._peg_._626

168. CDP-diacylglycerol synthetase (n-C16:0), EC 2.7.7.41
   CTP + 1,2-dihexadecanoyl-sn-glycerol 3-phosphate ⇌ PPi + H+ + CDP-1,2-dihexadecanoylglycerol  (cytosol)
   Genes: 1108963_._3_._peg_._1557

169. isopentadecanoyl-lipoteichoic acid synthesis (n=24), unlinked, D-alanine substituted
   24 ATP + 24 D-Alanine + Isopentadecanoyllipoteichoic acid (n=24), linked, unsubstituted → 24 PPi + 24 AMP + 48 H+ + Isopentadecanoyllipoteichoic acid (n=24), linked, D-alanine substituted  (cytosol)
   Genes: 1108963_._3_._peg_._618

170. 14-methyl-trans-pentadec-2-enoyl-ACP:NAD+ oxidoreductase (A-specific), EC 1.3.1.0
   NADH + H+ + 14-methyl-trans-pentadec-2-enoyl-ACP → NAD + 14-methyl-pentadecanoyl-ACP  (cytosol)
   Genes: 1108963_._3_._peg_._1454

171. Undecaprenyl-diphospho-N-acetylmuramoyl-(N-acetylglucosamine)-, EC 6.3.1.2
   ATP + NH3 + Undecaprenyl-diphospho-N-acetylmuramoyl-(N-acetylglucosamine)-L-alanyl-D-glutamyl-L-lysyl-D-alanyl-D-alanine → ADP + Phosphate + H+ + Undecaprenyl-diphospho-N-acetylmuramoyl-(N-acetylglucosamine)-L-alanyl-D-glutaminyl-L-lysyl-D-alanyl-D-alanine  (cytosol)
   Genes: 1108963_._3_._peg_._1550

172. 10-methyl-trans-undec-2-enoyl-ACP:NAD+ oxidoreductase (A-specific), EC 1.3.1.0
   NADH + H+ + 10-methyl-trans-undec-2-enoyl-ACP → NAD + 10-methyl-undecanoyl-ACP  (cytosol)
   Genes: 1108963_._3_._peg_._1454

173. 10-methyl-undecanoyl-ACP:malonyl-[acyl-carrier-protein] C-acyltransferase (decarboxylating), EC 2.3.1.0
   Malonyl-acyl-carrierprotein- + 10-methyl-undecanoyl-ACP → CO2 + ACP + 12-methyl-3-oxo-tridecanoyl-ACP  (cytosol)
   Genes: (1108963_._3_._peg_._1444 or 1108963_._3_._peg_._482) and 1108963_._3_._peg_._1448

174. 6-methyl-trans-hept-2-enoyl-ACP:NAD+ oxidoreductase (A-specific), EC 1.3.1.0
   NADH + H+ + 6-methyl-trans-hept-2-enoyl-ACP → NAD + 6-methyl-heptanoyl-ACP  (cytosol)
   Genes: 1108963_._3_._peg_._1454

175. 6-methyl-heptanoyl-ACP:malonyl-[acyl-carrier-protein] C-acyltransferase (decarboxylating), EC 2.3.1.0
   Malonyl-acyl-carrierprotein- + 6-methyl-heptanoyl-ACP → CO2 + ACP + 8-methyl-3-oxo-nonanoyl-ACP  (cytosol)
   Genes: (1108963_._3_._peg_._1444 or 1108963_._3_._peg_._482) and 1108963_._3_._peg_._1448

176. guanylate kinase (GMP:dATP)
   H+ + dATP + GMP ⇌ GDP + dADP  (cytosol)
   Genes: 1108963_._3_._peg_._1603

177. rxn03282, EC 1.1.1.1
   NAD + 5beta-Cholestane-3alpha,7alpha,26-triol ⇌ NADH + H+ + 3alpha,7alpha-Dihydroxy-5beta-cholestan-26-al  (cytosol)
   Genes: 1108963_._3_._peg_._1888 or 1108963_._3_._peg_._212 or 1108963_._3_._peg_._49

178. RNA transcription
   → RNA transcription  (cytosol)
   Genes: 1108963_._3_._peg_._1344 and 1108963_._3_._peg_._1562 and 1108963_._3_._peg_._1619 and 1108963_._3_._peg_._1801 and 1108963_._3_._peg_._1846 and 1108963_._3_._peg_._1847 and 1108963_._3_._peg_._635 and 1108963_._3_._peg_._964 and 1108963_._3_._peg_._965

179. alpha-D-Hexose 1-phosphate 1,6-phosphomutase, EC 5.4.2.2
   alpha-D-Hexose 1-phosphate ⇌ alpha-D-Hexose 6-phosphate  (cytosol)
   Genes: 1108963_._3_._peg_._508

180. Acetyl-CoA:maltose O-acetyltransferase, EC 2.3.1.79
   Acetyl-CoA + Maltose → CoA + Acetyl-maltose  (cytosol)
   Genes: 1108963_._3_._peg_._651

181. isotetradecanoyl-lipoteichoic acid synthesis (n=24), unlinked, D-alanine substituted
   24 ATP + 24 D-Alanine + Isotetradecanoyllipoteichoic acid (n=24), linked, unsubstituted → 24 PPi + 24 AMP + 48 H+ + Isotetradecanoyllipoteichoic acid (n=24), linked, D-alanine substituted  (cytosol)
   Genes: 1108963_._3_._peg_._618

182. aminopeptidase, EC 3.4.13.18
   H2O + Ala-Leu → L-Alanine + L-Leucine  (cytosol)
   Genes: 1108963_._3_._peg_._498 or 1108963_._3_._peg_._779

183. Secondary_alcohol:NAD+ oxidoreductase, EC 1.1.1.1
   NAD + Secondary alcohol ⇌ NADH + H+ + Ketone  (cytosol)
   Genes: 1108963_._3_._peg_._1888 or 1108963_._3_._peg_._212 or 1108963_._3_._peg_._49

184. Protein biosynthesis
   → Protein biosynthesis  (cytosol)
   Genes: (1108963_._3_._peg_._1540 or 1108963_._3_._peg_._468) and (1108963_._3_._peg_._734 or 1108963_._3_._peg_._735) and 1108963_._3_._peg_._1317 and 1108963_._3_._peg_._1318 and 1108963_._3_._peg_._1319 and 1108963_._3_._peg_._1320 and 1108963_._3_._peg_._1321 and 1108963_._3_._peg_._1322 and 1108963_._3_._peg_._1323 and 1108963_._3_._peg_._1324 and 1108963_._3_._peg_._1325 and 1108963_._3_._peg_._1326 and 1108963_._3_._peg_._1327 and 1108963_._3_._peg_._1328 and 1108963_._3_._peg_._1329 and 1108963_._3_._peg_._1330 and 1108963_._3_._peg_._1331 and 1108963_._3_._peg_._1332 and 1108963_._3_._peg_._1333 and 1108963_._3_._peg_._1334 and 1108963_._3_._peg_._1335 and 1108963_._3_._peg_._1336 and 1108963_._3_._peg_._1337 and 1108963_._3_._peg_._1341 and 1108963_._3_._peg_._1342 and 1108963_._3_._peg_._1343 and 1108963_._3_._peg_._1345 and 1108963_._3_._peg_._1350 and 1108963_._3_._peg_._1351 and 1108963_._3_._peg_._1368 and 1108963_._3_._peg_._1379 and 1108963_._3_._peg_._1385 and 1108963_._3_._peg_._1432 and 1108963_._3_._peg_._1489 and 1108963_._3_._peg_._1491 and 1108963_._3_._peg_._1492 and 1108963_._3_._peg_._1502 and 1108963_._3_._peg_._1507 and 1108963_._3_._peg_._1607 and 1108963_._3_._peg_._1613 and 1108963_._3_._peg_._1624 and 1108963_._3_._peg_._1630 and 1108963_._3_._peg_._1631 and 1108963_._3_._peg_._1632 and 1108963_._3_._peg_._1672 and 1108963_._3_._peg_._1687 and 1108963_._3_._peg_._1698 and 1108963_._3_._peg_._1731 and 1108963_._3_._peg_._1732 and 1108963_._3_._peg_._1777 and 1108963_._3_._peg_._1778 and 1108963_._3_._peg_._1802 and 1108963_._3_._peg_._1809 and 1108963_._3_._peg_._1811 and 1108963_._3_._peg_._1870 and 1108963_._3_._peg_._1903 and 1108963_._3_._peg_._343 and 1108963_._3_._peg_._463 and 1108963_._3_._peg_._464 and 1108963_._3_._peg_._472 and 1108963_._3_._peg_._473 and 1108963_._3_._peg_._584 and 1108963_._3_._peg_._585 and 1108963_._3_._peg_._586 and 1108963_._3_._peg_._637 and 1108963_._3_._peg_._638 and 1108963_._3_._peg_._680 and 1108963_._3_._peg_._682 and 1108963_._3_._peg_._767 and 1108963_._3_._peg_._772 and 1108963_._3_._peg_._956 and 1108963_._3_._peg_._967 and 1108963_._3_._peg_._968 and 1108963_._3_._peg_._988 and 1108963_._3_._peg_._996

185. isohexadecanoyl-Diacylglycerol kinase, EC 2.7.1.107
   ATP + 1,2-Diisohexadecanoyl-sn-glycerol ⇌ ADP + 1,2-diisohexadecanoyl-sn-glycerol 3-phosphate  (cytosol)
   Genes: 1108963_._3_._peg_._626

186. isohexadecanoyl-phosphatidate cytidylyltransferase, EC 2.7.7.41
   CTP + 1,2-diisohexadecanoyl-sn-glycerol 3-phosphate ⇌ PPi + H+ + CDP-1,2-diisohexadecanoylglycerol  (cytosol)
   Genes: 1108963_._3_._peg_._1557

187. palmitoyl-lipoteichoic acid synthesis (n=24), unlinked, D-alanine substituted
   24 ATP + 24 D-Alanine + Palmitoyllipoteichoic acid (n=24), linked, unsubstituted → 24 PPi + 24 AMP + 48 H+ + Palmitoyllipoteichoic acid (n=24), linked, D-alanine substituted  (cytosol)
   Genes: 1108963_._3_._peg_._618

188. isohexadecanoyl-lipoteichoic acid synthesis (n=24), unlinked, D-alanine substituted
   24 ATP + 24 D-Alanine + Isohexadecanoyllipoteichoic acid (n=24), linked, unsubstituted → 24 PPi + 24 AMP + 48 H+ + Isohexadecanoyllipoteichoic acid (n=24), linked, D-alanine substituted  (cytosol)
   Genes: 1108963_._3_._peg_._618

189. UDPglucosamine 4-epimerase, EC 5.1.3.16
   UDP-glucosamine ⇌ UDP-galactosamine  (cytosol)
   Genes: 1108963_._3_._peg_._1171 or 1108963_._3_._peg_._1246 or 1108963_._3_._peg_._297 or 1108963_._3_._peg_._691

190. 3-Phospho-D-glyceroyl phosphate phosphohydrolase, EC 3.6.1.7
   H2O + 1,3-Bisphospho-D-glycerate → Phosphate + H+ + 3-Phosphoglycerate  (cytosol)
   Genes: 1108963_._3_._peg_._1518

191. Arbutin 6-phosphate glucohydrolase, EC 3.2.1.86
   H2O + Arbutin-6P ⇌ D-glucose-6-phosphate + Quinol  (cytosol)
   Genes: 1108963_._3_._peg_._38

192. 6-phospho-beta-glucosidase
   H2O + Salicin-6P → D-glucose-6-phosphate + Saligenin  (cytosol)
   Genes: 1108963_._3_._peg_._38

193. ATP:erythritol 4-phosphotransferase, EC 2.7.1.27
   ATP + Phycite ⇌ ADP + D-Erythritol 4-phosphate  (cytosol)
   Genes: 1108963_._3_._peg_._879

194. 3-Oxooctodecanoyl-ACP:malonyl-[acyl-carrier-protein] C-acyltransferase (decarboxylating), EC 2.3.1.0
   hexadecanoyl-acp + Malonyl-acyl-carrierprotein- → CO2 + ACP + 3-Oxooctodecanoyl-ACP  (cytosol)
   Genes: (1108963_._3_._peg_._1444 or 1108963_._3_._peg_._482) and 1108963_._3_._peg_._1448

195. rxn04132
   H2O + 5-Hydroxyisourate → CO2 + H+ + (R)-Allantoin  (cytosol)

196. ATP:viomycin O-phosphotransferase, EC 2.7.1.103
   ATP + Viomycin ⇌ ADP + H+ + O-Phosphoviomycin  (cytosol)
   Genes: 1108963_._3_._peg_._626

197. anteisopentadecanoyl-Diacylglycerol kinase, EC 2.7.1.107
   ATP + 1,2-Dianteisopentadecanoyl-sn-glycerol ⇌ ADP + 1,2-dianteisopentadecanoyl-sn-glycerol 3-phosphate  (cytosol)
   Genes: 1108963_._3_._peg_._626

198. anteisopentadecanoyl-phosphatidate cytidylyltransferase, EC 2.7.7.41
   CTP + 1,2-dianteisopentadecanoyl-sn-glycerol 3-phosphate ⇌ PPi + H+ + CDP-1,2-dianteisopentadecanoylglycerol  (cytosol)
   Genes: 1108963_._3_._peg_._1557

199. anteisopentadecanoyl-lipoteichoic acid synthesis (n=24), unlinked, D-alanine substituted
   24 ATP + 24 D-Alanine + Anteisopentadecanoyllipoteichoic acid (n=24), linked, unsubstituted → 24 PPi + 24 AMP + 47 H+ + Anteisopentadecanoyllipoteichoic acid (n=24), linked, D-alanine substituted  (cytosol)
   Genes: 1108963_._3_._peg_._618

200. ATP:protein-L-histidine N(pi)-phosphotransferase, EC 2.7.13.1
   ATP + Protein histidine ⇌ ADP + H+ + Protein N-pros-phosphohistidine  (cytosol)
   Genes: 1108963_._3_._peg_._347 or 1108963_._3_._peg_._558

201. L-Serine hydro-lyase (adding homocysteine), EC 4.2.1.22
   L-Serine + Selenohomocysteine ⇌ H2O + Selenocystathionine  (cytosol)
   Genes: 1108963_._3_._peg_._1832

202. rxn06750, EC 2.4.99.8
   CMP-N-acetylneuraminate + GM2 ⇌ CMP + H+ + GD2  (cytosol)
   Genes: 1108963_._3_._peg_._1529

203. 4-methyl-trans-pent-2-enoyl-ACP:NAD+ oxidoreductase (A-specific), EC 1.3.1.0
   NADH + H+ + 4-methyl-trans-pent-2-enoyl-ACP → NAD + 4-methyl-pentanoyl-ACP  (cytosol)
   Genes: 1108963_._3_._peg_._1454

204. 4-methyl-pentanoyl-ACP:malonyl-[acyl-carrier-protein] C-acyltransferase (decarboxylating), EC 2.3.1.0
   Malonyl-acyl-carrierprotein- + 4-methyl-pentanoyl-ACP → CO2 + ACP + 6-methyl-3-oxo-heptanoyl-ACP  (cytosol)
   Genes: (1108963_._3_._peg_._1444 or 1108963_._3_._peg_._482) and 1108963_._3_._peg_._1448

205. 12-methyl-trans-tridec-2-enoyl-ACP:NAD+ oxidoreductase (A-specific), EC 1.3.1.0
   NADH + H+ + 12-methyl-trans-tridec-2-enoyl-ACP → NAD + 12-methyl-tridecanoyl-ACP  (cytosol)
   Genes: 1108963_._3_._peg_._1454

206. 12-methyl-tridecanoyl-ACP:malonyl-[acyl-carrier-protein] C-acyltransferase (decarboxylating), EC 2.3.1.0
   Malonyl-acyl-carrierprotein- + 12-methyl-tridecanoyl-ACP → CO2 + ACP + 14-methyl-3-oxo-pentadecanoyl-ACP  (cytosol)
   Genes: (1108963_._3_._peg_._1444 or 1108963_._3_._peg_._482) and 1108963_._3_._peg_._1448

207. [Protein]-L-serine epimerase, EC 5.1.1.16
   Protein serine ⇌ [Protein]-D-serine  (cytosol)
   Genes: 1108963_._3_._peg_._1758

208. CMP-N-acetylneuraminate:alpha-N-acetylneuraminyl-2,3-beta-D-galactoside alpha-2,8-N-acetylneuraminyltransferase, EC 2.4.99.8
   CMP-N-acetylneuraminate + alpha-N-Acetylneuraminyl-2,3-beta-D-galactosyl-R ⇌ CMP + H+ + alpha-N-Acetylneuraminyl-2,8-alpha-N-acetylneuraminyl-2,3-beta-D- galactosyl-R  (cytosol)
   Genes: 1108963_._3_._peg_._1529

209. S-Methyl-3-phospho-1-thio-D-glycerate phosphohydrolase, EC 3.1.3.14
   H2O + S-Methyl-3-phospho-1-thio-D-glycerate ⇌ Phosphate + H+ + S-Methyl-1-thio-D-glycerate  (cytosol)
   Genes: 1108963_._3_._peg_._1251

210. Lysolecithin 2,3-acylmutase, EC 5.4.1.1
   3-Lysolecithin ⇌ 2-Lysolecithin  (cytosol)
   Genes: 1108963_._3_._peg_._381 or 1108963_._3_._peg_._415

211. 3-Hydroxy-2-methylpropanoate:NAD+ oxidoreductase, EC 1.1.1.31
   NAD + 3-Hydroxyisobutyrate ⇌ NADH + H+ + 3-Oxo-2-methylpropanoate  (cytosol)
   Genes: 1108963_._3_._peg_._901

212. Dihydrolipoamide:NAD+ oxidoreductase, EC 1.8.1.4
   NAD + Dihydrolipoamide ⇌ NADH + H+ + Lipoamide  (cytosol)
   Genes: 1108963_._3_._peg_._923 or 1108963_._3_._peg_._564

213. diacylglycerol kinase (n-C12:0), EC 2.7.1.107
   ATP + 1,2-Diacyl-sn-glycerol didodecanoyl ⇌ ADP + 1,2-didodecanoyl-sn-glycerol 3-phosphate  (cytosol)
   Genes: 1108963_._3_._peg_._626

214. CDP-diacylglycerol synthetase (n-C12:0), EC 2.7.7.41
   CTP + 1,2-didodecanoyl-sn-glycerol 3-phosphate ⇌ PPi + H+ + CDP-1,2-didodecanoylglycerol  (cytosol)
   Genes: 1108963_._3_._peg_._1557

215. 6-phospho-beta-D-glucosyl-(1->4)-D-glucose 6-phosphoglucohydrolase, EC 3.2.1.86
   H2O + cellobiose 6-phoshate → D-Glucose + D-glucose-6-phosphate  (cytosol)
   Genes: 1108963_._3_._peg_._38 or 1108963_._3_._peg_._38

216. 8-methyl-trans-non-2-enoyl-ACP:NAD+ oxidoreductase (A-specific), EC 1.3.1.0
   NADH + H+ + 8-methyl-trans-non-2-enoyl-ACP → NAD + 8-methyl-nonanoyl-ACP  (cytosol)
   Genes: 1108963_._3_._peg_._1454

217. 8-methyl-nonanoyl-ACP:malonyl-[acyl-carrier-protein] C-acyltransferase (decarboxylating), EC 2.3.1.0
   Malonyl-acyl-carrierprotein- + 8-methyl-nonanoyl-ACP → CO2 + ACP + 10-methyl-3-oxo-undecanoyl-ACP  (cytosol)
   Genes: (1108963_._3_._peg_._1444 or 1108963_._3_._peg_._482) and 1108963_._3_._peg_._1448

218. Undecaprenyl-diphospho-N-acetylmuramoyl-(N-acetylglucosamine)-, EC 6.3.1.2
   ATP + NH3 + Undecaprenyl-diphospho-N-acetylmuramoyl--N-acetylglucosamine-L-ala-D-glu-meso-2-6-diaminopimeloyl-D-ala-D-ala → ADP + Phosphate + H+ + Undecaprenyl-diphospho-N-acetylmuramoyl-(N-acetylglucosamine)-L-alanyl-D-glutaminyl-meso-2,6-diaminopimeloyl-D-alanyl-D-alanine  (cytosol)
   Genes: 1108963_._3_._peg_._1550

219. adenylate kinase (Inorganic triphosphate)
   AMP + Triphosphate ⇌ ADP + PPi  (cytosol)
   Genes: 1108963_._3_._peg_._1339

220. rxn04133
   H2O + 5-Hydroxyisourate → CO2 + H+ + Allantoin  (cytosol)

221. Acetamide amidohydrolase, EC 3.5.1.4
   H2O + Acetamide → NH3 + Acetate  (cytosol)
   Genes: 1108963_._3_._peg_._17

222. hydrogen peroxide reductase (thioredoxin), EC 1.11.1.-
   H2O2 + trdrd → 2 H2O + trdox  (cytosol)
   Genes: Thioredoxin or Thioredoxin

223. trans-Octodec-2-enoyl-ACP:NAD+ oxidoreductase (A-specific), EC 1.3.1.0
   NADH + H+ + trans-Octodec-2-enoyl-ACP → NAD + Octodecanoyl-ACP  (cytosol)
   Genes: 1108963_._3_._peg_._1454

224. isotetradecanoyl-Diacylglycerol kinase, EC 2.7.1.107
   ATP + 1,2-Diisotetradecanoyl-sn-glycerol ⇌ ADP + 1,2-diisotetradecanoyl-sn-glycerol 3-phosphate  (cytosol)
   Genes: 1108963_._3_._peg_._626

225. isotetradecanoyl-phosphatidate cytidylyltransferase, EC 2.7.7.41
   CTP + 1,2-diisotetradecanoyl-sn-glycerol 3-phosphate ⇌ PPi + H+ + CDP-1,2-diisotetradecanoylglycerol  (cytosol)
   Genes: 1108963_._3_._peg_._1557

226. rxn06759, EC 2.4.99.8
   CMP-N-acetylneuraminate + GM1 ⇌ CMP + H+ + GD1b  (cytosol)
   Genes: 1108963_._3_._peg_._1529

227. diacylglycerol kinase (n-C14:0), EC 2.7.1.107
   ATP + 1,2-Diacyl-sn-glycerol ditetradecanoyl ⇌ ADP + 1,2-ditetradecanoyl-sn-glycerol 3-phosphate  (cytosol)
   Genes: 1108963_._3_._peg_._626

228. CDP-diacylglycerol synthetase (n-C14:0), EC 2.7.7.41
   CTP + 1,2-ditetradecanoyl-sn-glycerol 3-phosphate ⇌ PPi + H+ + CDP-1,2-ditetradecanoylglycerol  (cytosol)
   Genes: 1108963_._3_._peg_._1557

229. 2-dehydropantoate formaldehyde-lyase (3-methyl-2-oxobutanoate-forming), EC 2.1.2.11, 4.1.2.12
   2-Dehydropantoate ⇌ Formaldehyde + 3-Methyl-2-oxobutanoate  (cytosol)
   Genes: 1108963_._3_._peg_._1665

230. formaldehyde:NAD+ oxidoreductase (mycothiol-formylating), EC 1.2.1.-, 1.2.1.66
   NAD + Formaldehyde + Mycothiol ⇌ NADH + H+ + S-Formylmycothiol  (cytosol)
   Genes: 1108963_._3_._peg_._1013

231. diacylglycerol kinase (n-C16:1), EC 2.7.1.107
   ATP + 1,2-Diacyl-sn-glycerol dihexadec-9-enoyl ⇌ ADP + 1,2-dihexadec-9-enoyl-sn-glycerol 3-phosphate  (cytosol)
   Genes: 1108963_._3_._peg_._626

232. CDP-diacylglycerol synthetase (n-C16:1), EC 2.7.7.41
   CTP + 1,2-dihexadec-9-enoyl-sn-glycerol 3-phosphate ⇌ PPi + H+ + CDP-1,2-dihexadec-9-enoylglycerol  (cytosol)
   Genes: 1108963_._3_._peg_._1557

233. anteisoheptadecanoyl-UDP-glucosyltransferase (monoglucosyl)
   UDP-glucose + 1,2-Dianteisoheptadecanoyl-sn-glycerol → UDP + Monoglucosyl-1,2 dianteisoheptadecanoylglycerol  (cytosol)

234. anteisoheptadecanoyl-UDP-glucosyltransferase (diglucosyl)
   UDP-glucose + Monoglucosyl-1,2 dianteisoheptadecanoylglycerol → UDP + Diglucosyl-1,2 dianteisoheptadecanoylglycerol  (cytosol)

235. anteisoheptadecanoyl-lipoteichoic acid synthesis (n=24), linked, unsubstituted, EC 2.7.8.12
   24 CDPglycerol + Diglucosyl-1,2 dianteisoheptadecanoylglycerol → 24 CMP + 24 H+ + Anteisoheptadecanoyllipoteichoic acid (n=24), linked, unsubstituted  (cytosol)

236. anteisoheptadecanoyl-lipoteichoic acid synthesis (n=24), unlinked, D-alanine substituted
   24 ATP + 24 D-Alanine + Anteisoheptadecanoyllipoteichoic acid (n=24), linked, unsubstituted → 24 PPi + 24 AMP + 48 H+ + Anteisoheptadecanoyllipoteichoic acid (n=24), linked, D-alanine substituted  (cytosol)
   Genes: 1108963_._3_._peg_._618

237. anteisoheptadecanoyl-lipoteichoic acid synthesis (n=24), linked, glucose substituted, EC 2.4.1.52
   24 UDP-glucose + Anteisoheptadecanoyllipoteichoic acid (n=24), linked, unsubstituted → 24 UDP + Anteisoheptadecanoyllipoteichoic acid (n=24), linked, glucose substituted  (cytosol)

238. anteisoheptadecanoyl-lipoteichoic acid synthesis (n=24), linked, N-acetylglucosamine substituted, EC 2.7.8.-
   24 UDP-N-acetylglucosamine + Anteisoheptadecanoyllipoteichoic acid (n=24), linked, unsubstituted → 24 UDP + Anteisoheptadecanoyllipoteichoic acid (n=24), linked, N-acetyl-D-glucosamine  (cytosol)

239. Lysophospholipase L2 (2-acylglycerophosphoethanolamine, n-C18:0), EC 3.1.1.5
   H+ + Glycerophosphoethanolamine + ocdca → H2O + 2-Acyl-sn-glycero-3-phosphoethanolamine (n-C18:0)  (cytosol)

240. Phospholipase A1 (phosphatidylethanolamine, n-C18:0) (periplasm), EC 3.1.1.32
   H+ + ocdca + 2-Acyl-sn-glycero-3-phosphoethanolamine (n-C18:0) → H2O + phosphatidylethanolamine dioctadecanoyl  (cytosol)

241. (S)-2-methylbutanoyl-CoA:oxygen 2,3-oxidoreductase, EC 1.3.99.2
   2 H2O + 2 Tiglyl-CoA → O2 + 2 2-Methylbutyryl-CoA  (cytosol)

242. CDP-glycerol:poly(glycerophosphate) glycerophosphotransferase, EC 2.7.8.12
   45 CDPglycerol + N-Acetyl-beta-D-mannosaminyl-1,4-N-acetyl-D- glucosaminyldiphosphoundecaprenol → 45 CMP + 45 H+ + Prenol-45n teichoic acid  (cytosol)

243. D-alanine-poly(phosphoribitol) ligase, EC 6.1.1.13
   45 ATP + 45 D-Alanine + Prenol-45n teichoic acid → 45 PPi + 45 AMP + 90 H+ + Prenol-45n teichoic acid-alanine substituted  (cytosol)
   Genes: (1108963_._3_._peg_._620 or 1108963_._3_._peg_._621) and 1108963_._3_._peg_._618 and 1108963_._3_._peg_._622

244. Poly(glycerol-phosphate) alpha-glucosyltransferase, EC 2.4.1.52
   45 UDP-glucose + Prenol-45n teichoic acid → 45 UDP + Prenol-45n teichoic acid-glucose substituted  (cytosol)

245. Squalene epoxidase, endoplasmic reticular (NAD)
   H2O + NAD + Squalene 2,3-oxide → NADH + O2 + H+ + Supraene  (cytosol)

246. stearoyl-UDP-glucosyltransferase (monoglucosyl)
   UDP-glucose + 1,2-Diacyl-sn-glycerol dioctadecanoyl → UDP + Monoglucosyl-1,2 distearoylglycerol  (cytosol)

247. stearoyl-UDP-glucosyltransferase (diglucosyl)
   UDP-glucose + Monoglucosyl-1,2 distearoylglycerol → UDP + Diglucosyl-1,2 distearoylglycerol  (cytosol)

248. stearoyl-lipoteichoic acid synthesis (n=24), linked, unsubstituted, EC 2.7.8.12
   24 CDPglycerol + Diglucosyl-1,2 distearoylglycerol → 24 CMP + 24 H+ + Stearoyllipoteichoic acid (n=24), linked, unsubstituted  (cytosol)

249. stearoyl-lipoteichoic acid synthesis (n=24), unlinked, D-alanine substituted
   24 ATP + 24 D-Alanine + Stearoyllipoteichoic acid (n=24), linked, unsubstituted → 24 PPi + 24 AMP + 48 H+ + Stearoyllipoteichoic acid (n=24), linked, D-alanine substituted  (cytosol)
   Genes: 1108963_._3_._peg_._618

250. stearoyl-lipoteichoic acid synthesis (n=24), linked, N-acetylglucosamine substituted, EC 2.7.8.-
   24 UDP-N-acetylglucosamine + Stearoyllipoteichoic acid (n=24), linked, unsubstituted → 24 UDP + Stearoyllipoteichoic acid (n=24), linked, N-acetyl-D-glucosamine  (cytosol)

251. stearoyl-lipoteichoic acid synthesis (n=24), linked, glucose substituted, EC 2.4.1.52
   24 UDP-glucose + Stearoyllipoteichoic acid (n=24), linked, unsubstituted → 24 UDP + Stearoyllipoteichoic acid (n=24), linked, glucose substituted  (cytosol)

252. isoheptadecanoyl-UDP-glucosyltransferase (monoglucosyl)
   UDP-glucose + 1,2-Diisoheptadecanoyl-sn-glycerol → UDP + Monoglucosyl-1,2 diisoheptadecanoylglycerol  (cytosol)

253. isoheptadecanoyl-UDP-glucosyltransferase (diglucosyl)
   UDP-glucose + Monoglucosyl-1,2 diisoheptadecanoylglycerol → UDP + Diglucosyl-1,2 diisoheptadecanoylglycerol  (cytosol)

254. isoheptadecanoyl-lipoteichoic acid synthesis (n=24), linked, unsubstituted, EC 2.7.8.12
   24 CDPglycerol + Diglucosyl-1,2 diisoheptadecanoylglycerol → 24 CMP + 24 H+ + Isoheptadecanoyllipoteichoic acid (n=24), linked, unsubstituted  (cytosol)

255. isoheptadecanoyl-lipoteichoic acid synthesis (n=24), unlinked, D-alanine substituted
   24 ATP + 24 D-Alanine + Isoheptadecanoyllipoteichoic acid (n=24), linked, unsubstituted → 24 PPi + 24 AMP + 48 H+ + Isoheptadecanoyllipoteichoic acid (n=24), linked, D-alanine substituted  (cytosol)
   Genes: 1108963_._3_._peg_._618

256. isoheptadecanoyl-lipoteichoic acid synthesis (n=24), linked, glucose substituted, EC 2.4.1.52
   24 UDP-glucose + Isoheptadecanoyllipoteichoic acid (n=24), linked, unsubstituted → 24 UDP + Isoheptadecanoyllipoteichoic acid (n=24), linked, glucose substituted  (cytosol)

257. isoheptadecanoyl-lipoteichoic acid synthesis (n=24), linked, N-acetylglucosamine substituted, EC 2.7.8.-
   24 UDP-N-acetylglucosamine + Isoheptadecanoyllipoteichoic acid (n=24), linked, unsubstituted → 24 UDP + Isoheptadecanoyllipoteichoic acid (n=24), linked, N-acetyl-D-glucosamine  (cytosol)

258. Lysophospholipase L1 (2-acylglycerophosphoglycerol, n-C18:0) (periplasm), EC 3.1.1.5
   H+ + ocdca + Glycerophosphoglycerol → H2O + 1-Acyl-sn-glycero-3-phosphoglycerol octadecanoyl  (cytosol)

259. Phospholipase A2 (phosphatidylglycerol, n-C18:0) (periplasm), EC 3.1.1.4
   H+ + ocdca + 1-Acyl-sn-glycero-3-phosphoglycerol octadecanoyl → H2O + Phosphatidylglycerol dioctadecanoyl  (cytosol)

260. stearoyl-cardiolipin synthase
   2 Phosphatidylglycerol dioctadecanoyl → Glycerol + Stearoylcardiolipin (B. subtilis)  (cytosol)

261. 2-octaprenylphenol hydroxylase
   O2 + 2 2-Octaprenylphenol → 2 2-Octaprenyl-6-hydroxyphenol  (cytosol)

262. TECA4S
   H2O + 30 UDP-glucose + 30 UDP-N-acetyl-D-galactosamine → 30 UDP + 30 H+ + 30 UMP + tcam  (cytosol)

263. 2-octaprenyl-6-methoxyphenol hydroxylase
   O2 + 2-Octaprenyl-6-methoxyphenol → H2O + 2-Octaprenyl-6-methoxy-1,4-benzoquinone  (cytosol)

264. biotin-carboxyl-carrier-protein:carbon-dioxide ligase (ADP-forming), EC 6.3.4.14
   ATP + H2CO3 + Holo-[carboxylase] ⇌ ADP + Phosphate + H+ + Carboxybiotin-carboxyl-carrier protein  (cytosol)
   Genes: 1108963_._3_._peg_._1031 and 1108963_._3_._peg_._1449 and 1108963_._3_._peg_._1451

265. Acetyl-CoA:carbon-dioxide ligase (ADP-forming), EC 6.4.1.2
   Acetyl-CoA + Carboxybiotin-carboxyl-carrier protein → Malonyl-CoA + Holo-[carboxylase]  (cytosol)
   Genes: 1108963_._3_._peg_._1452 and 1108963_._3_._peg_._1453

266. NADH dehydrogenase (menaquinone-8 & 0 protons), EC 1.6.5.3
   NADH + H+ + Menaquinone 8 → NAD + Menaquinol 8  (cytosol)
   Genes: 1108963_._3_._peg_._32 or 1108963_._3_._peg_._718 or 1108963_._3_._peg_._899

267. glycogen synthase (ADPGlc), EC 2.4.1.21
   ADPglucose + glycogen(n-1) ⇌ ADP + Glycogen  (cytosol)
   Genes: 1108963_._3_._peg_._521 or 1108963_._3_._peg_._522

268. 1,4-alpha-glucan-branching enzyme
   Phosphate + Glycogen ⇌ Glucose-1-phosphate + glycogen(n-1)  (cytosol)
   Genes: 1108963_._3_._peg_._520

269. L-Lactate dehydrogenase (menaquinone), EC 1.1.2.3
   L-Lactate + Menaquinone 8 → Pyruvate + Menaquinol 8  (cytosol)
   Genes: 1108963_._3_._peg_._1144 or 1108963_._3_._peg_._1372 or 1108963_._3_._peg_._1644

270. S-adenosylmethione:2-demethylmenaquinone methyltransferase
   S-Adenosyl-L-methionine + 2-Demethylmenaquinone 8 → S-Adenosyl-homocysteine + H+ + Menaquinone 8  (cytosol)

271. S-adenosylmethione:2-demthylmenaquinone methyltransferase (menaquinone 7)
   S-Adenosyl-homocysteine + H+ + Menaquinone 7 → S-Adenosyl-L-methionine + 2dmmq7  (cytosol)

272. 1,4-dihydroxy-2-naphthoate octaprenyltransferase
   NADH + CO2 + PPi + H+ + 2dmmq7 → NAD + 1-4-Dihydroxy-2-naphthoate + all-trans-Heptaprenyl diphosphate  (cytosol)

273. rxn12008, EC 2.5.1.-
   Isopentenyldiphosphate + all-trans-Heptaprenyl diphosphate → PPi + H+ + Farnesylfarnesylgeraniol  (cytosol)